ecoli (jotech/gapseq): thiazole component of thiamine diphosphate biosynthesis I
Organism: an organism or community that the file does not name
6 reactions and 8 genes.

reaction | equation | compartment | EC | gene rule | PMID
1-Deoxy-D-xylulose-5-phosphate pyruvate-lyase (carboxylating) | H+ + Pyruvate + Glyceraldehyde3-phosphate => CO2 + 1-deoxy-D-xylulose5-phosphate | cytosol | 2.2.1.7 | NP_414954.1 | -
thiazole synthase | 1-deoxy-D-xylulose5-phosphate + C-terminal Gly-NH-CH(2)-C(O)SH residue + Iminoglycine => 2 H2O + (2R,5Z)-4-methyl-5-[2-(phosphonatooxy)ethylidene]-2,5-dihydro-1,3-thiazole-2-carboxylate + C-terminal Gly-Gly residue | cytosol | 2.8.1.10 | NP_418418.2 | -
ATP:[ThiS] adenylyltransferase | ATP + C-terminal Gly-Gly residue => PPi + Adenylated-ThiS-Proteins | cytosol | 2.7.7.73 | NP_415347.1 or NP_418420.4 | -
RXN-9788 | 2 Reducedferredoxin + a ThiI persulfide + Adenylated-ThiS-Proteins => AMP + 2 Oxidizedferredoxin + a [ThiI sulfur-carrier protein]-L-cysteine + C-terminal Gly-NH-CH(2)-C(O)SH residue | cytosol | 2.8.1.7 | NP_416195.1 or NP_417290.1 or YP_026169.1 | -
RXN-9787 | L-Cysteine + a [ThiI sulfur-carrier protein]-L-cysteine => L-Alanine + a ThiI persulfide | cytosol | 2.8.1.7 | NP_416195.1 or NP_417290.1 or YP_026169.1 | -
2-iminoacetate synthase | NADPH + S-Adenosyl-L-methionine + L-Tyrosine => H+ + NADP + L-Methionine + 5'-Deoxyadenosine + p-Cresol + Iminoglycine | cytosol | 4.1.99.19 | NP_418417.1 | -